Quinone biosynthesis in Saccharomyces cerevisiae S288C
Subsystem of iTO977 (Fxe/biomodels), a genome-scale metabolic model of Saccharomyces cerevisiae S288C. It holds 11 reactions and 20 genes.

- chorismate_C10H10O6 -> pyruvate_C3H4O3 + 4-hydroxybenzoate_C7H6O3 in the cytoplasm. Anthranilate synthase component 1 (EC 4.1.3.27), encoded by TRP2 or TRP3.
- all-trans-nonaprenyl diphosphate_C45H76O7P2 + 4-hydroxybenzoate_C7H6O3 -> 3-nonaprenyl-4-hydroxybenzoate_C52H78O3 + diphosphate_H4O7P2 in the cytoplasm. Protein farnesyltransferase subunit beta (EC 2.5.1.58), encoded by RAM1 and RAM2.
- 3-nonaprenyl-4-hydroxybenzoate_C52H78O3 -> 2-nonaprenylphenol + CO2_CO2 in the cytoplasm. Phenylacrylic acid decarboxylase (EC 4.1.1.-), encoded by PAD1.
- 2-nonaprenylphenol + oxygen -> 2-nonaprenyl-6-hydroxyphenol in the cytoplasm. 2-octaprenylphenol hydroxylase (EC 1.13.14.-), no gene assigned.
- all-trans-nonaprenyl diphosphate_C45H76O7P2 + 4-hydroxybenzoate_C7H6O3 -> 3-nonaprenyl-4-hydroxybenzoate_C52H78O3 + diphosphate_H4O7P2 in the cytoplasm. Dehydrodolichyl diphosphate synthetase (EC 2.5.1.-), encoded by RER2.
- all-trans-nonaprenyl diphosphate_C45H76O7P2 + 4-hydroxybenzoate_C7H6O3 -> 3-nonaprenyl-4-hydroxybenzoate_C52H78O3 + diphosphate_H4O7P2 in the cytoplasm. Geranylgeranyl transferase type-2 subunit beta (EC 2.5.1.60), no gene assigned.
- all-trans-nonaprenyl diphosphate_C45H76O7P2 + 4-hydroxybenzoate_C7H6O3 -> 3-nonaprenyl-4-hydroxybenzoate_C52H78O3 + diphosphate_H4O7P2 in the cytoplasm. Hexaprenyl pyrophosphate synthetase, mitochondrial (EC 2.5.1.-), encoded by (((COQ1 or SRT1) or COQ2) or COX10) or ((BET2 and BET4) and CDC43).
- oxygen + 2-nonaprenyl-6-methoxyphenol_C52H80O2 -> 2-nonaprenyl-6-methoxy-1,4-benzoquinone in the mitochondrion. 2-octaprenyl-6-methoxyphenol hydroxylase (EC 1.14.13.-), no gene assigned.
- 2-nonaprenyl-6-methoxy-1,4-benzoquinone + S-adenosyl-L-methionine_C15H22N6O5S -> 2-nonaprenyl-3-methyl-6-methoxy-1,4-benzoquinone + S-adenosyl-L-homocysteine_C14H20N6O5S in the mitochondrion. Ubiquinone biosynthesis methyltransferase COQ5, mitochondrial (EC 2.1.1.-), encoded by (((((COQ4 and COQ8) and COQ9) and COQ6) and COQ5) and COQ3) and CAT5.
- 2-nonaprenyl-3-methyl-6-methoxy-1,4-benzoquinone + oxygen -> 3-demethylubiquinone-9_C53H80O4 in the mitochondrion. Ubiquinone biosynthesis monooxygenase COQ6 (EC 1.14.13.-), encoded by (((((COQ4 and COQ8) and COQ9) and COQ6) and COQ5) and COQ3) and CAT5.
- S-adenosyl-L-methionine_C15H22N6O5S + 3-demethylubiquinone-9_C53H80O4 -> ubiquinol + S-adenosyl-L-homocysteine_C14H20N6O5S in the mitochondrion. Hexaprenyldihydroxybenzoate methyltransferase, mitochondrial (EC 2.1.1.114), encoded by (((((COQ4 and COQ8) and COQ9) and COQ6) and COQ5) and COQ3) and CAT5.

Genes: PAD1, TRP2, TRP3, RAM1, RAM2, RER2, COQ1, SRT1, COQ2, COX10, BET2, BET4, CDC43, COQ4, COQ8, COQ9, COQ6, COQ5, COQ3, CAT5